A KEGG organism pathway
Organism: Riemerella anatipestifer RA-GD (Prokaryotes > Bacteria > Bacteroidota > Riemerella)
The steps and any description are KEGG's general ones. This genome's genes are matched to them by orthology.

Reactions
1-Acyl-sn-glycerol 3-phosphate => Phosphatidate. Phosphatidate + CoA <=> 1-Acyl-sn-glycerol 3-phosphate + Acyl-CoA (R02241, EC 2.3.1.51). Catalysed by 1-acyl-sn-glycerol-3-phosphate acyltransferase: RIA_0745.
D-Glyceraldehyde <=> D-Glycerate. D-Glyceraldehyde + NAD+ + H2O <=> D-Glycerate + NADH + H+ (R01752, EC 1.2.1.3). Catalysed by aldehyde dehydrogenase (NAD+): RIA_1194.

The pathway described above: Glycerolipid metabolism - Riemerella anatipestifer RA-GD
KEGG pathway rar00561
Class: Metabolism > Lipid metabolism
